Biosynthesis of secondary metabolites - Mycoplasma haemofelis Langford 1
KEGG pathway mha01110
Organism: Mycoplasma haemofelis Langford 1 (Prokaryotes > Bacteria > Mycoplasmatota > Mycoplasma)
Derived from the reference map by orthology, which does not show that the pathway is active here.
Only part of this genome's gene assignments is listed here.
Class: Pathway map

Reactions:
- L-Glutamate <=> L-Glutamyl-tRNA(Glu). tRNA(Glu) + L-Glutamate + ATP <=> L-Glutamyl-tRNA(Glu) + Diphosphate + AMP (R05578, EC 6.1.1.17). Catalysed by glutamyl-tRNA synthetase: gltX (HF1_00930).
- Glycine <=> L-Serine. 5,10-Methylenetetrahydrofolate + Glycine + H2O <=> Tetrahydrofolate + L-Serine (R00945, EC 2.1.2.1). Catalysed by glycine hydroxymethyltransferase: glyA (HF1_00920).
- D-Mannose 6-phosphate <=> D-Mannose 1-phosphate (R01818, EC 5.4.2.8). Catalysed by phosphomannomutase: manB (HF1_15310).
- L-Methionine <=> S-Adenosyl-L-methionine. Orthophosphate + Diphosphate + S-Adenosyl-L-methionine <=> ATP + L-Methionine + H2O (R00177, EC 2.5.1.6). Catalysed by S-adenosylmethionine synthetase: metK (HF1_15120).
- Pyruvate <=> Phosphoenolpyruvate. ATP + Pyruvate <=> ADP + Phosphoenolpyruvate (R00200, EC 2.7.1.40). Catalysed by pyruvate kinase: pykF (HF1_14720).
- 3-Phospho-D-glycerate <=> 3-Phospho-D-glyceroyl phosphate. ATP + 3-Phospho-D-glycerate <=> ADP + 3-Phospho-D-glyceroyl phosphate (R01512, EC 2.7.2.3). Catalysed by phosphoglycerate kinase: pgk (HF1_02380).
- 2-Phospho-D-glycerate <=> Phosphoenolpyruvate. 2-Phospho-D-glycerate <=> Phosphoenolpyruvate + H2O (R00658, EC 4.2.1.11). Catalysed by enolase 1/2/3: eno (HF1_14740).
- 2-Phospho-D-glycerate <=> 3-Phospho-D-glycerate (R01518, EC 5.4.2.12). Catalysed by 2,3-bisphosphoglycerate-independent phosphoglycerate mutase: gpmI (HF1_15210).
- ATP + Glycerol <=> ADP + sn-Glycerol 3-phosphate (R00847, EC 2.7.1.30). Catalysed by glycerol kinase: glpK (HF1_15010).
- Phosphatidate <=> CDP-diacylglycerol. CTP + Phosphatidate <=> Diphosphate + CDP-diacylglycerol (R01799, EC 2.7.7.41). Catalysed by phosphatidate cytidylyltransferase: cdsA (HF1_01350).
- D-Fructose 6-phosphate <=> D-Fructose 1,6-bisphosphate. ATP + D-Fructose 6-phosphate <=> ADP + D-Fructose 1,6-bisphosphate (R00756, EC 2.7.1.11). Catalysed by 6-phosphofructokinase 1: pfkA (HF1_14730).
- D-Fructose 1,6-bisphosphate <=> Glycerone phosphate + D-Glyceraldehyde 3-phosphate (R01068, EC 4.1.2.13). Catalysed by fructose-bisphosphate aldolase, class II: fba (HF1_00450).
- D-Glyceraldehyde 3-phosphate <=> Glycerone phosphate (R01015, EC 5.3.1.1). Catalysed by triosephosphate isomerase (TIM): tpiA (HF1_15220).
- D-Glyceraldehyde 3-phosphate <=> 3-Phospho-D-glyceroyl phosphate. D-Glyceraldehyde 3-phosphate + Orthophosphate + NAD+ <=> 3-Phospho-D-glyceroyl phosphate + NADH + H+ (R01061, EC 1.2.1.12). Catalysed by glyceraldehyde 3-phosphate dehydrogenase (phosphorylating): gapA (HF1_02370).
- D-Ribose 5-phosphate <=> 5-Phospho-alpha-D-ribose 1-diphosphate. ATP + D-Ribose 5-phosphate <=> AMP + 5-Phospho-alpha-D-ribose 1-diphosphate (R01049, EC 2.7.6.1). Catalysed by ribose-phosphate pyrophosphokinase: prs (HF1_00120).
- alpha-D-Glucose 6-phosphate <=> beta-D-Glucose 6-phosphate (R02739, EC 5.3.1.9). Catalysed by glucose-6-phosphate isomerase: pgi (HF1_00100).
- alpha-D-Glucose 6-phosphate <=> beta-D-Fructose 6-phosphate (R02740, EC 5.3.1.9). Catalysed by glucose-6-phosphate isomerase: pgi.
- alpha-D-Glucose 6-phosphate <=> D-Fructose 6-phosphate (R13199, EC 5.3.1.9). Catalysed by glucose-6-phosphate isomerase: pgi.
- D-Glucose 6-phosphate <=> D-Fructose 6-phosphate (R00771, EC 5.3.1.9). Catalysed by glucose-6-phosphate isomerase: pgi.
- AMP <=> ADP. ATP + AMP <=> 2 ADP (R00127, EC 2.7.4.3). Catalysed by adenylate kinase: adk (HF1_14420).
- IMP <=> Xanthosine 5'-phosphate. IMP + NAD+ + H2O <=> Xanthosine 5'-phosphate + NADH + H+ (R01130, EC 1.1.1.205). Catalysed by IMP dehydrogenase: guaB (HF1_00490).
- Xanthosine <=> Xanthine. Xanthosine + Orthophosphate <=> Xanthine + alpha-D-Ribose 1-phosphate (R02297, EC 2.4.2.1). Catalysed by purine-nucleoside phosphorylase: deoD (HF1_02250).
- (S)-Lactate <=> Pyruvate. (S)-Lactate + NAD+ <=> Pyruvate + NADH + H+ (R00703, EC 1.1.1.27). Catalysed by L-lactate dehydrogenase: ldh (HF1_00620).
- 1-(5'-Phosphoribosyl)-5-amino-4-(N-succinocarboxamide)-imidazole <=> 1-(5'-Phosphoribosyl)-5-amino-4-imidazolecarboxamide. 1-(5'-Phosphoribosyl)-5-amino-4-(N-succinocarboxamide)-imidazole <=> Fumarate + 1-(5'-Phosphoribosyl)-5-amino-4-imidazolecarboxamide (R04559, EC 4.3.2.2). Catalysed by adenylosuccinate lyase: purB_hpt (HF1_00870), purB_hpt (HF1_14810).
